A KEGG organism pathway
Organism: Labrenzia sp. VG12 (Prokaryotes > Bacteria > Alphaproteobacteria > Labrenzia)
Genes are placed on KEGG's reference pathway by orthology. The organism may not use every step.

## Reaction sequence 1
Step 1: Phosphoenolpyruvate + D-Erythrose 4-phosphate => 2-Dehydro-3-deoxy-D-arabino-heptonate 7-phosphate. Phosphoenolpyruvate + D-Erythrose 4-phosphate + H2O <=> 2-Dehydro-3-deoxy-D-arabino-heptonate 7-phosphate + Orthophosphate (R01826, EC 2.5.1.54). Catalysed by 3-deoxy-7-phosphoheptulonate synthase: CHH27_02800.
Step 2: 2-Dehydro-3-deoxy-D-arabino-heptonate 7-phosphate => 3-Dehydroquinate. 2-Dehydro-3-deoxy-D-arabino-heptonate 7-phosphate <=> 3-Dehydroquinate + Orthophosphate (R03083, EC 4.2.3.4). Catalysed by 3-dehydroquinate synthase: CHH27_17980.
Step 3: 3-Dehydroquinate <=> 3-Dehydroshikimate. 3-Dehydroquinate <=> 3-Dehydroshikimate + H2O (R03084, EC 4.2.1.10). Catalysed by 3-dehydroquinate dehydratase II: aroQ (CHH27_27115).
Step 4: 3-Dehydroshikimate <=> Shikimate. Shikimate + NADP+ <=> 3-Dehydroshikimate + NADPH + H+ (R02413, EC 1.1.1.25). Catalysed by shikimate dehydrogenase: CHH27_19570.
Step 5: Shikimate => Shikimate 3-phosphate. ATP + Shikimate <=> ADP + Shikimate 3-phosphate (R02412, EC 2.7.1.71). Catalysed by shikimate kinase: CHH27_17985.
Step 6: Shikimate 3-phosphate <=> 5-O-(1-Carboxyvinyl)-3-phosphoshikimate. Phosphoenolpyruvate + Shikimate 3-phosphate <=> Orthophosphate + 5-O-(1-Carboxyvinyl)-3-phosphoshikimate (R03460, EC 2.5.1.19). Catalysed by 3-phosphoshikimate 1-carboxyvinyltransferase: aroA (CHH27_22295).
Step 7: 5-O-(1-Carboxyvinyl)-3-phosphoshikimate => Chorismate. 5-O-(1-Carboxyvinyl)-3-phosphoshikimate <=> Chorismate + Orthophosphate (R01714, EC 4.2.3.5). Catalysed by chorismate synthase: CHH27_26345.

## Reaction sequence 2
Step 1: Chorismate => Anthranilate. Chorismate + Ammonia <=> Anthranilate + Pyruvate + H2O (R00985, EC 4.1.3.27). Catalysed by anthranilate synthase: CHH27_03655. Alternatively: Chorismate + L-Glutamine <=> Anthranilate + Pyruvate + L-Glutamate (R00986, EC 4.1.3.27). Catalysed by anthranilate synthase: CHH27_03655.
Step 2: Anthranilate <=> N-(5-Phospho-D-ribosyl)anthranilate. N-(5-Phospho-D-ribosyl)anthranilate + Diphosphate <=> Anthranilate + 5-Phospho-alpha-D-ribose 1-diphosphate (R01073, EC 2.4.2.18). Catalysed by anthranilate phosphoribosyltransferase: trpD (CHH27_06380).
Step 3: N-(5-Phospho-D-ribosyl)anthranilate <=> 1-(2-Carboxyphenylamino)-1-deoxy-D-ribulose 5-phosphate (R03509, EC 5.3.1.24). Catalysed by phosphoribosylanthranilate isomerase: CHH27_19660.
Step 4: 1-(2-Carboxyphenylamino)-1-deoxy-D-ribulose 5-phosphate <=> Indoleglycerol phosphate. 1-(2-Carboxyphenylamino)-1-deoxy-D-ribulose 5-phosphate <=> Indoleglycerol phosphate + CO2 + H2O (R03508, EC 4.1.1.48). Catalysed by indole-3-glycerol phosphate synthase: CHH27_06385.
Step 5: Indoleglycerol phosphate <=> L-Tryptophan. L-Serine + Indoleglycerol phosphate <=> L-Tryptophan + D-Glyceraldehyde 3-phosphate + H2O (R02722, EC 4.2.1.20). Catalysed by tryptophan synthase alpha chain: CHH27_19685; tryptophan synthase beta chain: trpB (CHH27_19665).

## Reaction sequence 3
Step 1: Chorismate <=> Prephenate (R01715, EC 5.4.99.5). Catalysed by chorismate mutase: CHH27_19440.
Step 2: Prephenate => Phenylpyruvate. Prephenate <=> Phenylpyruvate + H2O + CO2 (R01373, EC 4.2.1.51). Catalysed by prephenate dehydratase: CHH27_21665.
Step 3: Phenylpyruvate <=> L-Phenylalanine. L-Phenylalanine + 2-Oxoglutarate <=> Phenylpyruvate + L-Glutamate (R00694, EC 2.6.1.1, 2.6.1.9). Catalysed by aspartate aminotransferase: CHH27_12370; aspartate aminotransferase: CHH27_19890; histidinol-phosphate aminotransferase: CHH27_18895.

## Further reactions
  Prephenate <=> 3-(4-Hydroxyphenyl)pyruvate. Prephenate + NAD+ <=> 3-(4-Hydroxyphenyl)pyruvate + CO2 + NADH + H+ (R01728, EC 1.3.1.12). Catalysed by cyclohexadieny/prephenate dehydrogenase: CHH27_18890.
  3-(4-Hydroxyphenyl)pyruvate <=> L-Tyrosine. L-Tyrosine + 2-Oxoglutarate <=> 3-(4-Hydroxyphenyl)pyruvate + L-Glutamate (R00734, EC 2.6.1.1, 2.6.1.9). Catalysed by aspartate aminotransferase: CHH27_12370; aspartate aminotransferase: CHH27_19890; histidinol-phosphate aminotransferase: CHH27_18895.
  L-Arogenate => L-Tyrosine. L-Arogenate + NAD+ <=> L-Tyrosine + CO2 + NADH + H+ (R00732, EC 1.3.1.43). Catalysed by cyclohexadieny/prephenate dehydrogenase: CHH27_18890.
  L-Arogenate => L-Phenylalanine. L-Arogenate <=> L-Phenylalanine + H2O + CO2 (R00691, EC 4.2.1.51). Catalysed by prephenate dehydratase: CHH27_21665.
  Indoleglycerol phosphate <=> Indole. Indoleglycerol phosphate <=> Indole + D-Glyceraldehyde 3-phosphate (R02340, EC 4.2.1.20). Catalysed by tryptophan synthase alpha chain: CHH27_19685; tryptophan synthase beta chain: trpB.
  Indole => L-Tryptophan. L-Serine + Indole <=> L-Tryptophan + H2O (R00674, EC 4.2.1.20). Catalysed by tryptophan synthase alpha chain: CHH27_19685; tryptophan synthase beta chain: trpB.

This pathway is Phenylalanine, tyrosine and tryptophan biosynthesis - Labrenzia sp. VG12.
KEGG pathway labr00400
Class: Metabolism > Amino acid metabolism

## Modules complete in this genome
  Shikimate pathway, phosphoenolpyruvate + erythrose-4P => chorismate (M00022)
  Tryptophan biosynthesis, chorismate => tryptophan (M00023)
